A KEGG organism pathway
Organism: Helicobacter pylori 2017 (Prokaryotes > Bacteria > Campylobacterota > Helicobacter)
The steps and any description are KEGG's general ones. This genome's genes are matched to them by orthology.
Only part of this genome's gene assignments is listed here.

Genes:
- secA1 (hp2017_0768): putative preprotein translocase subunit [K03070; EC 7.4.2.8]
- secD (hp2017_1492): preprotein translocase subunit SecD [K03072]
- secE (hp2017_1160): preprotein translocase subunit SecE [K03073]
- secF (hp2017_1493): preprotein translocase subunit SecF [K03074]
- secG (hp2017_1213): preprotein translocase subunit SecG [K03075]
- secY (hp2017_1259): preprotein translocase subunit SecY [K03076]
- lepB (hp2017_0563): Signal peptidase I [K03100; EC 3.4.21.89]
- lspA (hp2017_0077): Lipoprotein signal peptidase [K03101; EC 3.4.23.36]
- ffh1a (hp2017_11061): Signal recognition particle protein [K03106; EC 3.6.5.4]
- ftsY (hp2017_0745): fused signal recognition particle receptor [K03110]
- tatA (hp2017_0328): sec-independent protein translocase protein TatA [K03116]
- tatB (hp2017_0392): sec-independent protein translocase protein TatB [K03117]
- tatC (hp2017_0391): sec-independent protein translocase protein TatC [K03118]
- yajC (hp2017_1491): preprotein translocase subunit YajC [K03210]
- yidC (hp2017_1383): YidC/Oxa1 family membrane protein insertase [K03217]

Name of this pathway: Protein export - Helicobacter pylori 2017
KEGG pathway hpq03060
Class: Genetic Information Processing > Folding, sorting and degradation

The protein export is the active transport of proteins from the cytoplasm to the exterior of the cell, or to the periplasmic compartment in Gram-negative bacteria. The sec dependent pathway is the general protein export system that transports newly synthesized proteins into or across the cell membrane. The translocation channel is formed from a conserved trimeric membrane protein complex, called the Sec61/SecY complex. The twin-arginine translocation (Tat) pathway is another protein transport system that transports folded proteins in bacteria, archaea, and chloroplasts. Many Tat systems comprise three functionally different membrane proteins, TatA, TatB, and TatC, but TatA and TatE seem to have overlapping functions, with TatA having by far the more important role.
